Lactobacillus kefiranofaciens strain KR (Tjmoutinho/Lactobacillus): Ubiquinone and other terpenoid-quinone biosynthesis
Organism: Lactobacillus kefiranofaciens
7 reactions and 1 gene.
The model file names no subsystems; reactions are grouped by the subsystem or pathway that their identifiers have in BiGG, VMH, KEGG or MetaCyc, so a group may be only a fragment of its pathway.

reaction | equation | compartment | EC | gene rule | PMID
rxn00527_c: L-Tyrosine:2-oxoglutarate aminotransferase | 2-Oxoglutarate + L-Tyrosine <=> L-Glutamate + p-hydroxyphenylpyruvate | cytosol | 2.6.1.1, 2.6.1.5, 2.6.1.57 | 267818_._6_._peg_._114 | -
rxn03397_c | S-Adenosyl-L-methionine + 2-Octaprenyl-6-methoxy-1,4-benzoquinone => S-Adenosyl-homocysteine + H+ + 2-Octaprenyl-3-methyl-6-methoxy-1,4-benzoquinone | cytosol | 2.1.1.201 | - | -
rxn04139_c: 2-Octaprenyl-3-methyl-6-methoxy-1,4-benzoquinone ,NADPH2:oxygen oxidoreductase | NADPH + O2 + H+ + 2-Octaprenyl-3-methyl-6-methoxy-1,4-benzoquinone => H2O + NADP + 2-Octaprenyl-3-methyl-5-hydroxy-6-methoxy-1,4-benzoquinone | cytosol | 1.14.13.- | - | -
rxn11946_c: 3-demethylubiquinone-9 3-o-methyltransferase | S-Adenosyl-L-methionine + 2-Octaprenyl-3-methyl-5-hydroxy-6-methoxy-1,4-benzoquinone => S-Adenosyl-homocysteine + H+ + Ubiquinone-8 | cytosol | 2.1.1.64 | - | -
rxn03395_c: S-adenosyl-L-methionine:3-(all-trans-octaprenyl)benzene-1,2-diol 2-O-methyltransferase | S-Adenosyl-L-methionine + 2-Octaprenyl-6-hydroxyphenol => S-Adenosyl-homocysteine + H+ + 2-Octaprenyl-6-methoxyphenol | cytosol | 2.1.1.222 | - | -
rxn03893_c: all-trans-octaprenyl-diphosphate:4-hydroxybenzoate 3-octaprenyltransferase | 4-Hydroxybenzoate + Farnesylfarnesylgeraniol => PPi + H+ + 3-Octaprenyl-4-hydroxybenzoate | cytosol | 2.5.1.-, 2.5.1.39 | - | -
rxn03393_c: 3-octaprenyl-4-hydroxybenzoate carboxy-lyase | H+ + 3-Octaprenyl-4-hydroxybenzoate => CO2 + 2-Octaprenylphenol | cytosol | 4.1.1.- | - | -